Pathway: Streptomycin biosynthesis - Streptococcus pyogenes M1 GAS (serotype M1)
KEGG pathway spy00521
Organism: Streptococcus pyogenes M1 GAS (serotype M1) (Prokaryotes > Bacteria > Bacilli > Streptococcus)
Projected from a reference pathway through KEGG orthologs, so not all of it need apply to this organism.
Class: Metabolism > Biosynthesis of other secondary metabolites

Streptomycin is an aminocyclitol-aminoglycoside antibiotic produced by Streptomyces griseus. Streptomycin consists of aminocyclitol (streptidine), 6-deoxyhexose (streptose), and N-methyl-L-glucosamine moieties, which are formed by independent biosynthetic pathways. All of the moieties are derived from D-glucose. The streptidine moiety is synthesized via myo-inositol, which is then oxidized at C-1 and transaminated to give scyllo-inosamine. After phosphorylation, the compound is transamidinated by arginine. The same procedure is repeated at the C-3 position. The streptose moiety is made from D-glucose via a dTDP-glucose pathway. The exact biosynthetic route for the N-methyl-L-glucosamine moiety is unknown, though the biosynthetic gene cluster have been proposed.

## dTDP-L-Rha biosynthesis, Glc-1P => dTDP-L-Rha (module M00793, complete in this genome)
(1) D-Glucose 1-phosphate => dTDP-glucose. dTTP + D-Glucose 1-phosphate <=> Diphosphate + dTDP-glucose (R02328, EC 2.7.7.24). Catalysed by glucose-1-phosphate thymidylyltransferase: cpsFO (SPy_0933).
(2) dTDP-glucose => dTDP-4-oxo-6-deoxy-D-glucose. dTDP-glucose <=> dTDP-4-oxo-6-deoxy-D-glucose + H2O (R06513, EC 4.2.1.46). Catalysed by dTDP-glucose 4,6-dehydratase: cpsFQ (SPy_0936).
(3) dTDP-4-oxo-6-deoxy-D-glucose <=> dTDP-4-dehydro-beta-L-rhamnose (R06514, EC 5.1.3.13). Catalysed by dTDP-4-dehydrorhamnose 3,5-epimerase: cpsFP (SPy_0935).
(4) dTDP-4-dehydro-beta-L-rhamnose => dTDP-L-rhamnose. dTDP-L-rhamnose + NADP+ <=> dTDP-4-dehydro-beta-L-rhamnose + NADPH + H+ (R02777, EC 1.1.1.133). Catalysed by dTDP-4-dehydrorhamnose reductase: rmlD (SPy_0784).

## Further reactions
* D-Glucose 1-phosphate <=> D-Glucose 6-phosphate (R08639, EC 5.4.2.2). Catalysed by phosphoglucomutase: pgmA (SPy_1224), SPy_1503.
* 1D-myo-Inositol 3-phosphate => myo-Inositol. 1D-myo-Inositol 3-phosphate + H2O <=> myo-Inositol + Orthophosphate (R01187, EC 3.1.3.25). Catalysed by myo-inositol-1(or 4)-monophosphatase: SPy_1247.
* D-Glucose => D-Glucose 6-phosphate. ATP + D-Glucose <=> ADP + D-Glucose 6-phosphate (R00299, EC 2.7.1.2). Catalysed by glucokinase: glcK (SPy_1529).

## Modules complete in this genome
* dTDP-L-Rha biosynthesis, Glc-1P => dTDP-L-Rha (M00793)
